Path2Models BMID000000140978: Galactose metabolism
Organism: Aster yellows witches'-broom phytoplasma (strain AYWB)
4 reactions and 1 gene.
The model assigns no subsystems; reactions are grouped by the KEGG pathway of their KEGG reaction, so a group may be only a fragment of its pathway. Arrows are two-way because the pipeline did not curate directions.

- H(+) + D-tagatose 1,6-bisphosphate + ADP <=> ATP + D-tagatofuranose 6-phosphate(2-) in the intracellular. ATP:D-tagatose-6-phosphate 1-phosphotransferase (EC 2.7.1.11, 2.7.1.144, 2.7.1.145, 2.7.1.56), encoded by AYWB_440.
- 2 H(+) + D-tagatose 1,6-bisphosphate + CDP <=> CTP(3-) + D-tagatofuranose 6-phosphate(2-) in the intracellular. CTP:D-Tagatose 6-phosphate 1-phosphotransferase (EC 2.7.1.11), encoded by AYWB_440.
- 2 H(+) + D-tagatose 1,6-bisphosphate + UDP <=> UTP (3-) + D-tagatofuranose 6-phosphate(2-) in the intracellular. UTP:D-Tagatose 6-phosphate 1-phosphotransferase (EC 2.7.1.11), encoded by AYWB_440.
- 2 H(+) + D-tagatose 1,6-bisphosphate + IDP <=> ITP(3-) + D-tagatofuranose 6-phosphate(2-) in the intracellular. ITP:D-Tagatose 6-phosphate 1-phosphotransferase (EC 2.7.1.11), encoded by AYWB_440.